Amino sugar and nucleotide sugar metabolism - Mycobacterium tuberculosis BT1
KEGG pathway mtut00520
Organism: Mycobacterium tuberculosis BT1 (Prokaryotes > Bacteria > Actinomycetota > Mycobacterium)
Genes are placed on KEGG's reference pathway by orthology. The organism may not use every step.
Class: Metabolism > Glycan biosynthesis and metabolism

UDP-MurNAc biosynthesis, Fru-6P => UDP-MurNAc (module M00995, complete in this genome):
Step 1: D-Fructose 6-phosphate => D-Glucosamine 6-phosphate. L-Glutamine + D-Fructose 6-phosphate <=> L-Glutamate + D-Glucosamine 6-phosphate (R00768, EC 2.6.1.16). Catalysed by glutamine---fructose-6-phosphate transaminase (isomerizing): glmS (HKBT1_3640).
Step 2: D-Glucosamine 6-phosphate <=> alpha-D-Glucosamine 1-phosphate. alpha-D-Glucosamine 1-phosphate <=> D-Glucosamine 6-phosphate (R02060, EC 5.4.2.10). Catalysed by phosphoglucosamine mutase: glmM (HKBT1_3645).
Step 3: alpha-D-Glucosamine 1-phosphate => N-Acetyl-alpha-D-glucosamine 1-phosphate. Acetyl-CoA + alpha-D-Glucosamine 1-phosphate <=> CoA + N-Acetyl-alpha-D-glucosamine 1-phosphate (R05332, EC 2.3.1.157). Catalysed by bifunctional UDP-N-acetylglucosamine pyrophosphorylase / glucosamine-1-phosphate N-acetyltransferase: glmU (HKBT1_1070).
Step 4: N-Acetyl-alpha-D-glucosamine 1-phosphate => UDP-N-acetyl-alpha-D-glucosamine. UTP + N-Acetyl-alpha-D-glucosamine 1-phosphate <=> Diphosphate + UDP-N-acetyl-alpha-D-glucosamine (R00416, EC 2.7.7.23). Catalysed by bifunctional UDP-N-acetylglucosamine pyrophosphorylase / glucosamine-1-phosphate N-acetyltransferase: glmU.
Step 5: UDP-N-acetyl-alpha-D-glucosamine => UDP-N-acetyl-3-(1-carboxyvinyl)-D-glucosamine. Phosphoenolpyruvate + UDP-N-acetyl-alpha-D-glucosamine <=> UDP-N-acetyl-3-(1-carboxyvinyl)-D-glucosamine + Orthophosphate (R00660, EC 2.5.1.7). Catalysed by UDP-N-acetylglucosamine 1-carboxyvinyltransferase: murA (HKBT1_1396).
Step 6: UDP-N-acetyl-3-(1-carboxyvinyl)-D-glucosamine => UDP-N-acetylmuramate. UDP-N-acetylmuramate + NAD+ <=> UDP-N-acetyl-3-(1-carboxyvinyl)-D-glucosamine + NADH + H+ (R03191, EC 1.3.1.98). Catalysed by UDP-N-acetylmuramate dehydrogenase: murB (HKBT1_0502). Alternatively: UDP-N-acetylmuramate + NADP+ <=> UDP-N-acetyl-3-(1-carboxyvinyl)-D-glucosamine + NADPH + H+ (R03192, EC 1.3.1.98). Catalysed by UDP-N-acetylmuramate dehydrogenase: murB.

UDP-Glc biosynthesis, Glc => UDP-Glc (module M00549, complete in this genome):
Step 1: alpha-D-Glucose => alpha-D-Glucose 6-phosphate. ATP + alpha-D-Glucose <=> ADP + alpha-D-Glucose 6-phosphate (R01786, EC 2.7.1.2). Catalysed by glucokinase: HKBT1_0682. Alternatively: Polyphosphate + alpha-D-Glucose <=> Polyphosphate + alpha-D-Glucose 6-phosphate (R02189, EC 2.7.1.63). Catalysed by polyphosphate glucokinase: ppgK (HKBT1_2845).
Step 2: alpha-D-Glucose 6-phosphate <=> D-Glucose 1-phosphate. D-Glucose 1-phosphate <=> alpha-D-Glucose 6-phosphate (R00959, EC 5.4.2.2). Catalysed by phosphoglucomutase: pgmA (HKBT1_3223).
Step 3: D-Glucose 1-phosphate <=> UDP-glucose. UTP + D-Glucose 1-phosphate <=> Diphosphate + UDP-glucose (R00289, EC 2.7.7.9). Catalysed by UTP--glucose-1-phosphate uridylyltransferase: galU (HKBT1_1043).

GDP-Man biosynthesis, Fru-6P => GDP-Man (module M01000, complete in this genome):
Step 1: D-Fructose 6-phosphate <=> D-Mannose 6-phosphate. D-Mannose 6-phosphate <=> D-Fructose 6-phosphate (R00772, EC 5.3.1.8). Catalysed by mannose-6-phosphate isomerase: manA (HKBT1_3431).
Step 2: D-Mannose 6-phosphate <=> D-Mannose 1-phosphate (R01818, EC 5.4.2.8). Catalysed by phosphomannomutase: manB1 (HKBT1_3433), pmmB (HKBT1_3486).
Step 3: D-Mannose 1-phosphate <=> GDP-mannose. GTP + D-Mannose 1-phosphate <=> Diphosphate + GDP-mannose (R00885, EC 2.7.7.13). Catalysed by mannose-1-phosphate guanylyltransferase: manB2 (HKBT1_3442).

UDP-Gal biosynthesis, Gal => UDP-Gal (module M00554, complete in this genome):
Step 1: alpha-D-Galactose => alpha-D-Galactose 1-phosphate. ATP + alpha-D-Galactose <=> ADP + alpha-D-Galactose 1-phosphate (R01092, EC 2.7.1.6). Catalysed by galactokinase: HKBT1_0649.
Step 2: alpha-D-Galactose 1-phosphate <=> UDP-alpha-D-galactose. UDP-glucose + alpha-D-Galactose 1-phosphate <=> D-Glucose 1-phosphate + UDP-alpha-D-galactose (R00955, EC 2.7.7.12). Catalysed by UDPglucose--hexose-1-phosphate uridylyltransferase: HKBT1_0647, HKBT1_0648.

UDP-Galf biosynthesis, UDP-Glc => UDP-Galf (module M01004, complete in this genome):
Step 1: UDP-glucose <=> UDP-alpha-D-galactose (R00291, EC 5.1.3.2). Catalysed by UDP-glucose 4-epimerase: galE2 (HKBT1_0523), galE1 (HKBT1_3835).
Step 2: UDP-alpha-D-galactose <=> UDP-alpha-D-galactofuranose (R00505, EC 5.4.99.9). Catalysed by UDP-galactopyranose mutase: glf (HKBT1_4021).

Further reactions:
* UDP-glucose => UDP-glucuronate. UDP-glucose + H2O + 2 NAD+ <=> UDP-glucuronate + 2 NADH + 2 H+ (R00286, EC 1.1.1.22). Catalysed by UDPglucose 6-dehydrogenase: udgA (HKBT1_0339).
* N-Acetyl-D-glucosamine 6-phosphate => D-Glucosamine 6-phosphate. N-Acetyl-D-glucosamine 6-phosphate + H2O <=> D-Glucosamine 6-phosphate + Acetate (R02059, EC 3.5.1.25). Catalysed by N-acetylglucosamine-6-phosphate deacetylase: nagA (HKBT1_3518).
* Chitobiose => N-Acetyl-D-glucosamine. Chitobiose + H2O <=> 2 N-Acetyl-D-glucosamine (R00022, EC 3.2.1.52). Catalysed by beta-N-acetylhexosaminidase: lpqI (HKBT1_0254).
* alpha-D-Glucose 6-phosphate <=> beta-D-Fructose 6-phosphate (R02740, EC 5.3.1.9). Catalysed by glucose-6-phosphate isomerase: pgi (HKBT1_0994).
* alpha-D-Glucose 6-phosphate <=> D-Fructose 6-phosphate (R13199, EC 5.3.1.9). Catalysed by glucose-6-phosphate isomerase: pgi.
* D-Glucose 1-phosphate <=> ADP-glucose. ATP + D-Glucose 1-phosphate <=> Diphosphate + ADP-glucose (R00948, EC 2.7.7.27). Catalysed by glucose-1-phosphate adenylyltransferase: glgC (HKBT1_1290).
* D-Glucose 1-phosphate => dTDP-glucose. dTTP + D-Glucose 1-phosphate <=> Diphosphate + dTDP-glucose (R02328, EC 2.7.7.24). Catalysed by glucose-1-phosphate thymidylyltransferase: HKBT1_0350.
* UDP-L-arabinose <=> UDP-L-arabinofuranose (R09009, EC 5.4.99.9). Catalysed by UDP-galactopyranose mutase: glf.

Modules complete in this genome:
* UDP-Glc biosynthesis, Glc => UDP-Glc (M00549)
* UDP-Gal biosynthesis, Gal => UDP-Gal (M00554)
* UDP-GlcNAc biosynthesis, prokaryotes, Fru-6P => UDP-GlcNAc (M00909)
* UDP-MurNAc biosynthesis, Fru-6P => UDP-MurNAc (M00995)
* UDP-Galf biosynthesis, UDP-Glc => UDP-Galf (M01004)
* GDP-Man biosynthesis, Fru-6P => GDP-Man (M01000)
